One carbon pool by folate in Rickettsia typhi str. TH1527
Subsystem of 1003201.3 (emmamglass/ProbioticsAndWomensHealth), a genome-scale metabolic model of Rickettsia typhi str. TH1527. It holds 5 reactions and 5 genes.
The model file names no subsystems; reactions are grouped by the subsystem or pathway that their identifiers have in BiGG, VMH, KEGG or MetaCyc, so a group may be only a fragment of its pathway.
The model names genes by KEGG entries, such as tmr:Tmar_0918. These are probably homologs, not this organism's own genes.

1. 10-Formyltetrahydrofolate:L-methionyl-tRNA N-formyltransferase, EC 2.1.2.9
   10-Formyltetrahydrofolate + L-Methionyl-tRNA ⇌ Tetrahydrofolate + N-Formylmethionyl-tRNA + H+  (cytosol)
   Genes: tmr:Tmar_0918 or rty:RT0198

2. Methenyltetrahydrofolate Cyclohydrolase, EC 3.5.4.9
   H+ + 10-Formyltetrahydrofolate ⇌ 5-10-Methenyltetrahydrofolate + H2O  (cytosol)
   Genes: rty:RT0501

3. Methylenetetrahydrofolate Dehydrogenase (Nadp+), EC 1.5.1.5
   NADPH + 5-10-Methenyltetrahydrofolate ⇌ 5-10-Methylenetetrahydrofolate + NADP  (cytosol)
   Genes: rty:RT0501

4. 5-Formyltetrahydrofolate Cyclo-Ligase, EC 6.3.3.2
   5-Formyltetrahydrofolate + ATP → ADP + Phosphate + 5-10-Methenyltetrahydrofolate  (cytosol)
   Genes: rty:RT0448

5. RXN-6321, EC 2.1.2.10
   H+ + 5-Formyltetrahydrofolate → H2O + 5-10-Methenyltetrahydrofolate  (cytosol)
   Genes: nge:Natgr_2446

Genes: tmr:Tmar_0918, rty:RT0198, rty:RT0501, rty:RT0448, nge:Natgr_2446